One subsystem of Limosilactobacillus_vaginalis_MAG_02__testmultiplegenomes.RAST.fbamodel (TheMEMOLab/SalmonMicrobialGenomeAtlas_SMGA), a genome-scale metabolic model of Limosilactobacillus vaginalis: 13 reactions and 16 genes.
The model file names no subsystems; reactions are grouped by the subsystem or pathway that their identifiers have in BiGG, VMH, KEGG or MetaCyc, so a group may be only a fragment of its pathway.

- ATP + L-Aspartate ⇌ ADP + 4-Phospho-L-aspartate in the cytosol_0. ATP:L-aspartate 4-phosphotransferase (EC 2.7.2.4), encoded by Limosilactobacillus_vaginalis_MAG_02__testmultiplegenomes.RAST.CDS.370 or Limosilactobacillus_vaginalis_MAG_02__testmultiplegenomes.RAST.CDS.129 or Limosilactobacillus_vaginalis_MAG_02__testmultiplegenomes.RAST.CDS.732.
- NADPH + H+ + 4-Phospho-L-aspartate → NADP + Phosphate + L-Aspartate4-semialdehyde in the cytosol_0. L-Aspartate-4-semialdehyde:NADP+ oxidoreductase (phosphorylating) (EC 1.2.1.11), encoded by Limosilactobacillus_vaginalis_MAG_02__testmultiplegenomes.RAST.CDS.40.
- NAD + L-Homoserine ⇌ NADH + H+ + L-Aspartate4-semialdehyde in the cytosol_0. L-Homoserine:NAD+ oxidoreductase (EC 1.1.1.3), encoded by Limosilactobacillus_vaginalis_MAG_02__testmultiplegenomes.RAST.CDS.1166.
- NADP + L-Homoserine ⇌ NADPH + H+ + L-Aspartate4-semialdehyde in the cytosol_0. L-Homoserine:NADP+ oxidoreductase (EC 1.1.1.3), encoded by Limosilactobacillus_vaginalis_MAG_02__testmultiplegenomes.RAST.CDS.1166.
- NADP + Glycerate ⇌ NADPH + H+ + Hydroxypyruvate in the cytosol_0. D-Glycerate:NADP+ 2-oxidoreductase (EC 1.1.1.79, 1.1.1.81), encoded by Limosilactobacillus_vaginalis_MAG_02__testmultiplegenomes.RAST.CDS.604.
- NAD + Glycerate ⇌ NADH + H+ + Hydroxypyruvate in the cytosol_0. D Glycerate NAD plus 2 oxidoreductase (EC 1.1.1.26, 1.1.1.29, 1.1.1.81), encoded by Limosilactobacillus_vaginalis_MAG_02__testmultiplegenomes.RAST.CDS.604.
- NAD + Choline ⇌ NADH + H+ + Betaine aldehyde in the cytosol_0. choline dehydrogenase (EC 1.1.1.1), encoded by Limosilactobacillus_vaginalis_MAG_02__testmultiplegenomes.RAST.CDS.970 or Limosilactobacillus_vaginalis_MAG_02__testmultiplegenomes.RAST.CDS.981 or Limosilactobacillus_vaginalis_MAG_02__testmultiplegenomes.RAST.CDS.365 or Limosilactobacillus_vaginalis_MAG_02__testmultiplegenomes.RAST.CDS.223 or Limosilactobacillus_vaginalis_MAG_02__testmultiplegenomes.RAST.CDS.317 or Limosilactobacillus_vaginalis_MAG_02__testmultiplegenomes.RAST.CDS.648.
- BET + Homocysteine → Dimethylglycine + L-Methionine in the cytosol_0. Trimethylaminoacetate:L-homosysteine S-methyltransferase (EC 2.1.1.5), encoded by unknown gene.
- H+ + S-Adenosyl-homocysteine + Sarcosine → S-Adenosyl-L-methionine + Glycine in the cytosol_0. S Adenosyl L methionine glycine N methyltransferase (EC 2.1.1.156, 2.1.1.162, 2.1.1.20), encoded by unknown gene.
- H2O + Glycine + 5-10-Methylenetetrahydrofolate ⇌ L-Serine + Tetrahydrofolate in the cytosol_0. 5,10-Methylenetetrahydrofolate:glycine hydroxymethyltransferase (EC 2.1.2.1), encoded by Limosilactobacillus_vaginalis_MAG_02__testmultiplegenomes.RAST.CDS.649 or Limosilactobacillus_vaginalis_MAG_02__testmultiplegenomes.RAST.CDS.393.
- L-Serine → NH3 + Pyruvate in the cytosol_0. L-serine ammonia-lyase (EC 4.2.1.13, 4.3.1.17, 4.3.1.19), encoded by Limosilactobacillus_vaginalis_MAG_02__testmultiplegenomes.RAST.CDS.95.
- Tetrahydrofolate + S-Aminomethyldihydrolipoylprotein → NH3 + 5-10-Methylenetetrahydrofolate + Dihydrolipolprotein in the cytosol_0. S aminomethyldihydrolipoylprotein 6S tetrahydrofolate aminomethyltransferase ammonia forming (EC 2.1.2.10), encoded by Limosilactobacillus_vaginalis_MAG_02__testmultiplegenomes.RAST.CDS.1066.
- Glycine + Succinyl-CoA + H+ → 5-Aminolevulinate + CoA + CO2 in the cytosol_0. Succinyl-CoA:glycine C-succinyl-transferase(decarboxylating) (EC 2.3.1.37), encoded by unknown gene.

Subsystem: Glycine, serine and threonine metabolism